One subsystem of 2015_04_09_model (marichards/methanococcus), a genome-scale metabolic model of an organism or community that the file does not name: 15 reactions and 10 genes.
The model file names no subsystems; reactions are grouped by the subsystem or pathway that their identifiers have in BiGG, VMH, KEGG or MetaCyc, so a group may be only a fragment of its pathway.

reaction | equation | compartment | EC | gene rule | PMID
3-Carboxy-3-hydroxy-4-methylpentanoate 3-methyl-2-oxobutanoate-lyase | Acetyl-CoA + H2O + 3-Methyl-2-oxobutanoate => H + CoA + 2-Isopropylmalate | cytosol | 2.3.3.13, 4.1.3.12 | mmp1063 | -
2-Isopropylmalate hydro-lyase | 2-Isopropylmalate <=> H2O + 2-Isopropylmaleate | cytosol | 4.2.1.33 | mmp0136 or mmp1149 | -
3-Isopropylmalate hydro-lyase | 3-Isopropylmalate <=> H2O + 2-Isopropylmaleate | cytosol | 4.2.1.33 | mmp1149 and mmp0136 | -
(R)-2,3-Dihydroxy-3-methylpentanoate hydro-lyase | 2_3-Dihydroxy-3-methylvalerate => H2O + 3MOP | cytosol | 4.2.1.9 | mmp0318 | -
3-Isopropylmalate:NAD+ oxidoreductase | NAD + 3-Isopropylmalate <=> H + NADH + 2-isopropyl-3-oxosuccinate | cytosol | 1.1.1.85 | mmp0539 | -
2-Oxo-4-methyl-3-carboxypentanoate decarboxylation | H + 2-isopropyl-3-oxosuccinate => CO2 + 4MOP | cytosol | - | - | -
(R)-2,3-Dihydroxy-3-methylpentanoate:NADP+ oxidoreductase | NADP + 2_3-Dihydroxy-3-methylvalerate <=> H + NADPH + R-3-Hydroxy-3-methyl-2-oxopentanoate | cytosol | 1.1.1.86 | mmp0654 | -
(S)-2-Aceto-2-hydroxybutanoate:NADP+ oxidoreductase (isomerizing) | 2-Aceto-2-hydroxybutanoate <=> R-3-Hydroxy-3-methyl-2-oxopentanoate | cytosol | 1.1.1.86, 5.4.99.3 | mmp0654 | -
2-Acetolactate methylmutase | ALCTT <=> 2-Oxo-3-hydroxyisovalerate | cytosol | 5.4.99.3, 1.1.1.86 | mmp0654 | -
(R)-2,3-Dihydroxy-3-methylbutanoate:NADP+ oxidoreductase | NADP + 2_3-Dihydroxy-isovalerate <=> H + NADPH + 2-Oxo-3-hydroxyisovalerate | cytosol | 1.1.1.86 | mmp0654 | -
Citramalate_synthase | Acetyl-CoA + H2O + Pyruvate => H + CoA + Citramalate | cytosol | 2.3.3.-, 2.3.1.182 | mmp1018 | -
(R)-2-Methylmalate hydro-lyase | Citramalate <=> H2O + Citraconate | cytosol | 4.2.1.35 | mmp1149 | -
Isopropylmalate_isomerase | 2 H + H2O + Citraconate <=> H2 + D-erythro-3-methylmalate | cytosol | - | mmp1480 | -
Methylmalate_dehydrogenase | NAD + H2 + D-erythro-3-methylmalate <=> 2 H + CO2 + NADH + 2-Oxobutyrate | cytosol | 1.1.1.85 | mmp0539 | -
2-aceto-2-hydroxybutanoate synthase | H + Pyruvate + 2-Oxobutyrate => CO2 + 2-Aceto-2-hydroxybutanoate | cytosol | 4.1.3.18 | mmp0650 or mmp0651 | -

Subsystem: Valine, leucine and isoleucine biosynthesis